D-galactosamine and N-acetyl-D-galactosamine degradation in an organism or community that the file does not name
Subsystem of output_orthofinder_from_CFT073 (PaulineGHG/aucomana), a genome-scale metabolic model of an organism or community that the file does not name. It holds 3 reactions and 4 genes.

reaction | equation | compartment | EC | gene rule | PMID
3.5.1.80-RXN: N-acetylglucosamine-6-phosphate deacetylase | H2O + N-acetyl-D-galactosamine 6-phosphate → D-galactosamine 6-phosphate + acetate | cytosol | - | SF0616 | -
TAGAKIN-RXN: Putative tagatose 6-phosphate kinase agaZ | D-tagatofuranose 6-phosphate + ATP → H+ + D-tagatofuranose 1,6-bisphosphate + ADP | cytosol | - | (SF3167) or (SF2157) | -
TAGAALDOL-RXN: Tagatose-bisphosphate aldolase gatY | D-tagatofuranose 1,6-bisphosphate → glycerone phosphate + D-glyceraldehyde 3-phosphate | cytosol | - | (SF2158) or (SF2158) | -

Genes: SF0616, SF2158, SF3167, SF2157